Methane metabolism in Nocardia brasiliensis ATCC 700358
Subsystem of Path2Models BMID000000142082, a genome-scale metabolic model of Nocardia brasiliensis ATCC 700358. It holds 29 reactions and 58 genes.
The model assigns no subsystems; reactions are grouped by the KEGG pathway of their KEGG reaction, so a group may be only a fragment of its pathway. Arrows are two-way because the pipeline did not curate directions.

1. D-fructose-1,6-bisphosphate D-glyceraldehyde-3-phosphate-lyase (glycerone-phosphate-forming) (MNXR2184_i), EC 4.1.2.13
   D-fructofuranose 1,6-bisphosphate(4-) ⇌ D-glyceraldehyde 3-phosphate + glycerone phosphate  (intracellular)
   Genes: O3I_039385 or O3I_040160

2. ATP:D-fructose-6-phosphate 1-phosphotransferase (MNXR39694_i), EC 2.7.1.11
   H(+) + D-fructofuranose 1,6-bisphosphate(4-) + ADP ⇌ ATP + beta-D-fructofuranose 6-phosphate(2-)  (intracellular)
   Genes: O3I_018015 or O3I_031965 or O3I_036235

3. D-Fructose-1,6-bisphosphate 1-phosphohydrolase (MNXR39683_i), EC 3.1.3.11
   H2O + D-fructofuranose 1,6-bisphosphate(4-) ⇌ beta-D-fructofuranose 6-phosphate(2-) + phosphate  (intracellular)
   Genes: O3I_036235 or O3I_018015 or O3I_031965

4. (S)-malate:NAD+ oxidoreductase (MNXR3464_i), EC 1.1.1.299, 1.1.1.37, 1.1.1.38
   H(+) + NADH(2-) + oxaloacetate ⇌ NAD(+) + (S)-malate  (intracellular)
   Genes: O3I_028540

5. 3-Phospho-D-glycerate:NAD+ 2-oxidoreductase (MNXR4184_i), EC 1.1.1.95
   H(+) + NADH(2-) + 3-phospho-hydroxypyruvate ⇌ 3-phospho-D-glycerate + NAD(+)  (intracellular)
   Genes: O3I_021390 or O3I_031755

6. 2-Phospho-D-glycerate 2,3-phosphomutase (MNXR4195_i), EC 5.4.2.1, 5.4.2.4
   3-phospho-D-glycerate ⇌ 2-phospho-D-glycerate  (intracellular)
   Genes: O3I_000285 or O3I_000470 or O3I_009280 or O3I_011020 or O3I_034915 or O3I_035570 or O3I_038950

7. 2-phospho-D-glycerate hydro-lyase (phosphoenolpyruvate-forming) (MNXR1898_i), EC 4.2.1.11
   H2O + phosphoenolpyruvate ⇌ 2-phospho-D-glycerate  (intracellular)
   Genes: O3I_036860

8. S-(hydroxymethyl)glutathione dehydrogenase (MNXR2062_i), EC 1.-.-.-, 1.1.1.284
   H(+) + NADH(2-) + S-formylglutathionate(1-) ⇌ S-(hydroxymethyl)glutathione(1-) + NAD(+)  (intracellular)
   Genes: O3I_010385

9. methanol:NAD+ oxidoreductase (MNXR640_i), EC 1.1.1.244
   H(+) + NADH(2-) + formaldehyde ⇌ methanol + NAD(+)  (intracellular)
   Genes: O3I_001640 or O3I_014530 or O3I_018595 or O3I_021945 or O3I_032795

10. Methanol:oxygen oxidereductase (MNXR10335_i), EC 1.1.3.13
   hydrogen peroxide + formaldehyde ⇌ methanol + dioxygen  (intracellular)
   Genes: O3I_001640 or O3I_014530 or O3I_018595 or O3I_021945 or O3I_032795

11. methanol:ferricytochrome-c oxidoreductase (MNXR14745_i), EC 1.1.2.7
   2 H(+) + 2 ferrocytochrome c + formaldehyde ⇌ methanol + 2 ferricytochrome c  (intracellular)
   Genes: O3I_001640 or O3I_014530 or O3I_018595 or O3I_021945 or O3I_032795

12. 3-Phosphoserine:2-oxoglutarate aminotransferase (MNXR32268_i), EC 2.6.1.52
   2-oxoglutarate + O-phospho-L-serine ⇌ 3-phospho-hydroxypyruvate + L-glutamate  (intracellular)
   Genes: O3I_003680

13. L-glutamate:coenzyme F420-0 ligase (GDP-forming) (MNXR55556_i), EC 6.3.2.31
   H(+) + F420-0(2-) + GTP + L-glutamate ⇌ H(+) + coenzyme F420-1(3-) + GDP(2-) + phosphate  (intracellular)
   Genes: O3I_035155

14. L-glutamate:coenzyme F420-1 ligase (GDP-forming) (MNXR55557_i), EC 6.3.2.34
   H(+) + coenzyme F420-1(3-) + GTP + L-glutamate ⇌ H(+) + GDP(2-) + coenzyme gamma-F420-2(4-) + phosphate  (intracellular)
   Genes: O3I_035155

15. O-phospho-L-serine phosphohydrolase (MNXR4486_i), EC 3.1.3.2, 3.1.3.26, 3.1.3.3, 3.1.3.8
   H2O + O-phospho-L-serine ⇌ L-serine + phosphate  (intracellular)
   Genes: O3I_032180

16. L-Serine:glyoxylate aminotransferase (MNXR5465_i), EC 2.6.1.45
   L-serine + glyoxylate ⇌ glycine + 3-hydroxypyruvate  (intracellular)
   Genes: O3I_010440 or O3I_018435 or O3I_036320

17. 5,10-Methylenetetrahydrofolate:glycine hydroxymethyltransferase (MNXR2619_i), EC 2.1.2.1
   (6R)-5,10-methylenetetrahydrofolate + H2O + glycine ⇌ L-serine + (6S)-5,6,7,8-tetrahydrofolate  (intracellular)
   Genes: O3I_018435 or O3I_036320 or O3I_011335

18. 5,10-methylenetetrahydromethanopterin:glycine hydroxymethyltransferase (MNXR18595_i), EC 2.1.2.-, 2.1.2.1
   H2O + glycine + 5,10-methylenetetrahydromethanopterin(3-) ⇌ L-serine + 5,6,7,8-tetrahydromethanopterin(3-)  (intracellular)
   Genes: O3I_018435 or O3I_036320

19. carbon monoxide dehydrogenase/acetyl-CoA synthase (CODH/ACS) (MNXR18594_i), EC 1.2.7.4, 1.2.99.2, 2.1.1.245, 2.3.1.-, 2.3.1.169
   H(+) + acetyl-CoA(4-) + 5,6,7,8-tetrahydromethanopterin(3-) ⇌ CoA + 5-methyl-5,6,7,8-tetrahydromethanopterin + carbon monoxide(1+)  (intracellular)
   Genes: O3I_016190

20. carbon-monoxide,water:ferredoxin oxidoreductase (MNXR8397_i), EC 1.2.7.4
   CO(2) + reduced ferredoxin ⇌ oxidized ferredoxin + H2O + carbon monoxide(1+)  (intracellular)
   Genes: O3I_016190

21. pyruvate:ferredoxin 2-oxidoreductase (CoA-acetylating) (MNXR56605_i), EC 1.2.7.-, 1.2.7.1
   H(+) + CO(2) + reduced ferredoxin + acetyl-CoA(4-) ⇌ CoA + oxidized ferredoxin + pyruvate  (intracellular)
   Genes: O3I_005490 or O3I_005965 or O3I_005970 or O3I_005975 or O3I_010885 or O3I_015925 or O3I_019190 or O3I_019195 or O3I_019200 or O3I_019205 or O3I_037780 or O3I_039495

22. ATP:pyruvate,water phosphotransferase (MNXR4414_i), EC 2.7.9.2
   H2O + pyruvate + ATP ⇌ 2 H(+) + AMP + phosphoenolpyruvate + phosphate  (intracellular)
   Genes: O3I_009070 or O3I_015150 or O3I_018080 or O3I_027875 or O3I_012450

23. phosphate:oxaloacetate carboxy-lyase (adding phosphate;phosphoenolpyruvate-forming) (MNXR4381_i), EC 4.1.1.31
   H(+) + oxaloacetate + phosphate ⇌ CO(2) + H2O + phosphoenolpyruvate  (intracellular)
   Genes: O3I_013180 or O3I_018000 or O3I_040785

24. sulfopyruvate carboxy-lyase (MNXR4878_i), EC 4.1.1.79
   H(+) + 3-sulfonatopyruvate(2-) ⇌ CO(2) + sulfoacetaldehyde  (intracellular)
   Genes: O3I_027130

25. acetyl-CoA:phosphate acetyltransferase (MNXR4502_i), EC 2.3.1.8
   CoA + acetyl phosphate(2-) ⇌ acetyl-CoA(4-) + phosphate  (intracellular)
   Genes: O3I_040065

26. Acetate:CoA ligase (AMP-forming) (MNXR453_i), EC 6.2.1.1
   diphosphate(3-) + AMP + acetyl-CoA(4-) ⇌ CoA + acetate + ATP  (intracellular)
   Genes: O3I_001830 or O3I_011910 or O3I_031205

27. ATP:acetate phosphotransferase (MNXR390_i), EC 2.7.2.1, 2.7.2.15
   acetyl phosphate(2-) + ADP ⇌ acetate + ATP  (intracellular)
   Genes: O3I_040060

28. (2S)-lactyl-2-diphospho-5'-guanosine:7,8-didemethyl-8-hydroxy-5-deazariboflavin lactylphosphotransferase (MNXR3262_i), EC 2.7.8.28
   H(+) + GMP(3-) + F420-0(2-) ⇌ 7,8-didemethyl-8-hydroxy-5-deazariboflavin + L-lactyl-2-diphospho-5'-guanosine  (intracellular)
   Genes: O3I_035160

29. GTP:2-phospho-L-lactate guanylyltransferase (MNXR3325_i), EC 2.7.7.68
   H(+) + (2S)-2-phospholactate + GTP ⇌ diphosphate(3-) + L-lactyl-2-diphospho-5'-guanosine  (intracellular)
   Genes: O3I_031680

Genes: O3I_039385, O3I_040160, O3I_036860, O3I_000285, O3I_000470, O3I_009280, O3I_011020, O3I_034915, O3I_035570, O3I_038950, O3I_018015, O3I_031965, O3I_036235, O3I_001830, O3I_011910, O3I_031205, O3I_028540, O3I_010440, O3I_018435, O3I_036320, O3I_021390, O3I_031755, O3I_003680, O3I_032180, O3I_011335, O3I_040065, O3I_040060, O3I_013180, O3I_018000, O3I_040785, O3I_009070, O3I_015150, O3I_018080, O3I_027875, O3I_012450, O3I_016190, O3I_010385, O3I_027130, O3I_035160, O3I_031680, O3I_035155, O3I_001640, O3I_014530, O3I_018595, O3I_021945, O3I_032795, O3I_005490, O3I_005965, O3I_005970, O3I_005975, O3I_010885, O3I_015925, O3I_019190, O3I_019195, O3I_019200, O3I_019205, O3I_037780, O3I_039495